One subsystem of Path2Models BMID000000142811, a genome-scale metabolic model of Chlamydia trachomatis L2/434/Bu(f): 4 reactions.
The model assigns no subsystems; reactions are grouped by the KEGG pathway of their KEGG reaction, so a group may be only a fragment of its pathway. Arrows are two-way because the pipeline did not curate directions.

1. butanal:NADP+ oxidoreductase (CoA-acylating), EC 1.2.1.10, 1.2.1.57
   H(+) + butanoyl-CoA + NADPH <-> butanal + CoA + NADP(+)  (intracellular)

2. R03545, EC 1.1.1.-
   H(+) + butanal + NADPH <-> butan-1-ol + NADP(+)  (intracellular)

3. Acetyl-CoA:formate C-acetyltransferase, EC 1.97.1.4, 2.3.1.54
   CoA + pyruvate <-> acetyl-CoA(4-) + formate  (intracellular)

4. pyruvate:ferredoxin 2-oxidoreductase (CoA-acetylating), EC 1.2.7.-, 1.2.7.1
   H(+) + CO(2) + reduced ferredoxin + acetyl-CoA(4-) <-> CoA + oxidized ferredoxin + pyruvate  (intracellular)

Subsystem: Butanoate metabolism